Model Exported from COBRA Toolbox (emilpaulitz/PCM): MetaCyc:L-tryptophan biosynthesis
Organism: an organism or community that the file does not name
21 reactions and 13 genes.

reaction | equation | compartment | EC | gene rule | PMID
R00986_EXP_1: Chorismate pyruvate-lyase (amino-accepting) | Glutamine + Chorismate + 31.5484 prot_A0A1I9LMN9 + 12.4449 prot_G00416 + 28.0431 prot_G00544 → Pyruvate + Glutamate + H+, proton + Anthranilate | chloroplast | 4.1.3.27 | ATSus_1_1G32880 and ATSus_1_2G28860 and At3g55870 | -
R02340_REV_EXP_1: (1S,2R)-1-C-(indol-3-yl)glycerol 3-phosphate D-glyceraldehyde-3-phosphate-lyase (reversible) | 2 H+, proton + Glyceraldehyde 3-phosphate + Indole + 1093.57 prot_G00931 + 1713.45 prot_G01192 → Indoleglycerol phosphate | chloroplast | 4.2.1.20, 4.1.2.8 | ATSus_1_3G50380 and ATSus_1_4G34210 | -
R02340_EXP_1: (1S,2R)-1-C-(indol-3-yl)glycerol 3-phosphate D-glyceraldehyde-3-phosphate-lyase | Indoleglycerol phosphate + 493.871 prot_G00931 + 773.817 prot_G01192 → 2 H+, proton + Glyceraldehyde 3-phosphate + Indole | chloroplast | 4.2.1.20, 4.1.2.8 | ATSus_1_3G50380 and ATSus_1_4G34210 | -
R02340_REV_EXP_2: (1S,2R)-1-C-(indol-3-yl)glycerol 3-phosphate D-glyceraldehyde-3-phosphate-lyase (reversible) | 2 H+, proton + Glyceraldehyde 3-phosphate + Indole + 1093.57 prot_G00931 + 1713.45 prot_G01121 → Indoleglycerol phosphate | chloroplast | 4.2.1.20, 4.1.2.8 | ATSus_1_3G50380 and ATSus_1_4G34240 | -
R02340_EXP_2: (1S,2R)-1-C-(indol-3-yl)glycerol 3-phosphate D-glyceraldehyde-3-phosphate-lyase | Indoleglycerol phosphate + 493.871 prot_G00931 + 773.817 prot_G01121 → 2 H+, proton + Glyceraldehyde 3-phosphate + Indole | chloroplast | 4.2.1.20, 4.1.2.8 | ATSus_1_3G50380 and ATSus_1_4G34240 | -
R02340_REV_EXP_3: (1S,2R)-1-C-(indol-3-yl)glycerol 3-phosphate D-glyceraldehyde-3-phosphate-lyase (reversible) | 2 H+, proton + Glyceraldehyde 3-phosphate + Indole + 1093.57 prot_G00931 + 1713.45 prot_G00985 → Indoleglycerol phosphate | chloroplast | 4.2.1.20, 4.1.2.8 | ATSus_1_3G50380 and ATSus_1_4G34310 | -
R02340_EXP_3: (1S,2R)-1-C-(indol-3-yl)glycerol 3-phosphate D-glyceraldehyde-3-phosphate-lyase | Indoleglycerol phosphate + 493.871 prot_G00931 + 773.817 prot_G00985 → 2 H+, proton + Glyceraldehyde 3-phosphate + Indole | chloroplast | 4.2.1.20, 4.1.2.8 | ATSus_1_3G50380 and ATSus_1_4G34310 | -
R02340_REV_EXP_4: (1S,2R)-1-C-(indol-3-yl)glycerol 3-phosphate D-glyceraldehyde-3-phosphate-lyase (reversible) | 2 H+, proton + Glyceraldehyde 3-phosphate + Indole + 1093.57 prot_G00931 + 1683.57 prot_G01529 → Indoleglycerol phosphate | chloroplast | 4.2.1.20, 4.1.2.8 | ATSus_1_3G50380 and ATSus_1_5G53530 | -
R02340_EXP_4: (1S,2R)-1-C-(indol-3-yl)glycerol 3-phosphate D-glyceraldehyde-3-phosphate-lyase | Indoleglycerol phosphate + 493.871 prot_G00931 + 760.323 prot_G01529 → 2 H+, proton + Glyceraldehyde 3-phosphate + Indole | chloroplast | 4.2.1.20, 4.1.2.8 | ATSus_1_3G50380 and ATSus_1_5G53530 | -
R03509_EXP_1: N-(5-Phospho-beta-D-ribosyl)anthranilate ketol-isomerase | 3 H+, proton + N-(5-Phospho-D-ribosyl)anthranilate + 0.0663312 prot_G00227 → 1-(2-Carboxyphenylamino)-1-deoxy-D-ribulose 5-phosphate | chloroplast | 5.3.1.24 | ATSus_1_1G36210 | -
R03508: 1-(2-Carboxyphenylamino)-1-deoxy-D-ribulose-5-phosphate carboxy-lyase(cyclizing) | 1-(2-Carboxyphenylamino)-1-deoxy-D-ribulose 5-phosphate + 0.447505 prot_standard → H2O, water + Indoleglycerol phosphate + CO2, carbon dioxide | chloroplast | 4.1.1.48 | - | -
R03509_EXP_2: N-(5-Phospho-beta-D-ribosyl)anthranilate ketol-isomerase | 3 H+, proton + N-(5-Phospho-D-ribosyl)anthranilate + 0.0540662 prot_G01392 → 1-(2-Carboxyphenylamino)-1-deoxy-D-ribulose 5-phosphate | chloroplast | 5.3.1.24 | ATSus_1_5G14340 | -
R00674_EXP_1: L-serine hydro-lyase (adding indole; L-tryptophan-forming) | Indole + Serine + 1093.57 prot_G00931 + 1713.45 prot_G01192 → H2O, water + L-Tryptophan | chloroplast | 4.2.1.20 | ATSus_1_3G50380 and ATSus_1_4G34210 | -
R00674_EXP_2: L-serine hydro-lyase (adding indole; L-tryptophan-forming) | Indole + Serine + 1093.57 prot_G00931 + 1713.45 prot_G01121 → H2O, water + L-Tryptophan | chloroplast | 4.2.1.20 | ATSus_1_3G50380 and ATSus_1_4G34240 | -
R00674_EXP_3: L-serine hydro-lyase (adding indole; L-tryptophan-forming) | Indole + Serine + 1093.57 prot_G00931 + 1713.45 prot_G00985 → H2O, water + L-Tryptophan | chloroplast | 4.2.1.20 | ATSus_1_3G50380 and ATSus_1_4G34310 | -
R00674_EXP_4: L-serine hydro-lyase (adding indole; L-tryptophan-forming) | Indole + Serine + 1093.57 prot_G00931 + 1683.57 prot_G01529 → H2O, water + L-Tryptophan | chloroplast | 4.2.1.20 | ATSus_1_3G50380 and ATSus_1_5G53530 | -
R01073_REV: N-(5-Phospho-D-ribosyl)anthranilate:pyrophosphate phosphoribosyl-transferase (reversible) | Anthranilate + 5-Phosphoribosyl 1-pyrophosphate + 2.43005 prot_G01419 → Diphosphate, Pyrophosphate + N-(5-Phospho-D-ribosyl)anthranilate | chloroplast | 2.4.2.18 | ATSus_1_5G25540 | -
R01073: N-(5-Phospho-D-ribosyl)anthranilate:pyrophosphate phosphoribosyl-transferase | Diphosphate, Pyrophosphate + N-(5-Phospho-D-ribosyl)anthranilate + 2.43005 prot_G01419 → Anthranilate + 5-Phosphoribosyl 1-pyrophosphate | chloroplast | 2.4.2.18 | ATSus_1_5G25540 | -
R00986_EXP_2: Chorismate pyruvate-lyase (amino-accepting) | Glutamine + Chorismate + 12.4449 prot_G00416 + 28.0431 prot_G00544 + 31.7586 prot_P32068 → Pyruvate + Glutamate + H+, proton + Anthranilate | chloroplast | 4.1.3.27 | ATSus_1_1G32880 and ATSus_1_2G28860 and At5g05730 | -
R00986_EXP_3: Chorismate pyruvate-lyase (amino-accepting) | Glutamine + Chorismate + 31.5484 prot_A0A1I9LMN9 + 28.0431 prot_G00544 + 12.1633 prot_G01461 → Pyruvate + Glutamate + H+, proton + Anthranilate | chloroplast | 4.1.3.27 | ATSus_1_2G28860 and ATSus_1_5G56550 and At3g55870 | -
R00986_EXP_4: Chorismate pyruvate-lyase (amino-accepting) | Glutamine + Chorismate + 28.0431 prot_G00544 + 12.1633 prot_G01461 + 31.7586 prot_P32068 → Pyruvate + Glutamate + H+, proton + Anthranilate | chloroplast | 4.1.3.27 | ATSus_1_2G28860 and ATSus_1_5G56550 and At5g05730 | -